One subsystem of GCA_014931415.1 (dienerlab/2026_strain_course), a genome-scale metabolic model of an organism or community that the file does not name: 12 reactions and 7 genes.

reaction | equation | compartment | EC | gene rule | PMID
(S)-malate:NAD+ oxidoreductase | NAD + L-Malate ⇌ H+ + NADH + Oxaloacetate | cytosol | 1.1.1.37 | CP063121_1_1664 | -
(S)-malate hydro-lyase (fumarate-forming) | L-Malate ⇌ H2O + Fumarate | cytosol | 4.2.1.2 | CP063121_1_1794 or CP063121_1_914 | -
fumarate reductase | Fumarate + Menaquinol 8 → Succinate + Menaquinone 8 | cytosol | 1.3.5.1 | CP063121_1_831 or CP063121_1_832 | -
Succinate:CoA ligase (ADP-forming) | ATP + CoA + Succinate ⇌ Phosphate + ADP + Succinyl-CoA | cytosol | 6.2.1.5 | CP063121_1_1543 and CP063121_1_1544 | -
fumarate reductase complex (i.e. FRD, involved in anaerobic respiration, repressed in aerobic respiration) | Succinate + Ubiquinone-8 → Fumarate + Ubiquinol-8 | cytosol | 1.3.5.1 | CP063121_1_831 or CP063121_1_832 | -
fumarate reductase | Fumarate + 2-Demethylmenaquinol 8 → Succinate + 2-Demethylmenaquinone 8 | cytosol | 1.3.5.1 | CP063121_1_831 or CP063121_1_832 | -
Succinic dehydrogenase | Succinate + Ubiquinone-6 → Fumarate + Ubiquinol-6 | cytosol | 1.3.5.1 | CP063121_1_831 or CP063121_1_832 | -
fumarate reductase | Fumarate + Menaquinol6 → Succinate + Menaquinone6 | cytosol | 1.3.5.1 | CP063121_1_831 or CP063121_1_832 | -
succinate dehydrogenase (menaquinol 7:0 proton) | Fumarate [cytosol] + mql7 [extracellular space] ⇌ Succinate [cytosol] + Menaquinone 7 [extracellular space] | several | 1.3.5.1 | CP063121_1_831 or CP063121_1_832 | -
succinate dehydrogenase (methylmenaquinol 7: 0proton) | Fumarate [cytosol] + methymenaquinol 7 [extracellular space] → Succinate [cytosol] + methylmenaquinone 7 [extracellular space] | several | 1.3.5.1 | CP063121_1_831 or CP063121_1_832 | -
Itaconate:CoA ligase (ADP-forming) | H+ + ATP + CoA + Itaconate ⇌ Phosphate + ADP + Itaconyl-CoA | cytosol | 6.2.1.5 | CP063121_1_1543 and CP063121_1_1544 | -
3-(3,5-Diiodo-4-hydroxyphenyl)lactate:NAD+ oxidoreductase | NAD + 3-(3,5-Diiodo-4-hydroxyphenyl)lactate ⇌ H+ + NADH + 3,5-Diiodo-4-hydroxyphenylpyruvate | cytosol | 1.1.1.37 | CP063121_1_1664 | -

Genes: CP063121_1_1664, CP063121_1_1543, CP063121_1_1544, CP063121_1_1794, CP063121_1_914, CP063121_1_831, CP063121_1_832

Subsystem: incomplete reductive TCA cycle